One subsystem of AGORA2 Bacteroides dorei CL03T12C01, a genome-scale metabolic model of Bacteroides dorei CL03T12C01, version 2.01: 13 reactions and 23 genes.

1. D-Glutamate hydro-lyase (cyclizing)
   D-Glutamate <-> 5-Oxo-D-proline + Water  (cytosol)
   Genes: GKD17_RS04010 [WP_007836776.1] or ABI39_RS10510 or GKD17_RS04025 [WP_007836786.1]

2. glutamate racemase, EC 5.1.1.3
   D-Glutamate <-> L-glutamate  (cytosol)
   Genes: 997877.3.3409.peg

3. L-Alanine Transaminase, EC 2.6.1.2
   2-Oxoglutarate + L-alanine <-> L-glutamate + Pyruvate  (cytosol)
   Genes: 997877.3.2191.peg

4. ATP:L-glutamate 1-phosphotransferase
   ATP + L-glutamate + proton <-> ADP + L-Glutamyl 1-phosphate  (cytosol)
   Genes: WP_032950736.1 or ABI39_RS10825

5. Glutamine Synthetase, EC 6.3.1.2
   ATP + L-glutamate + Ammonium -> ADP + L-glutamine + proton + hydrogenphosphate  (cytosol)
   Genes: 997877.3.35_18.peg or 997877.3.3718_19.peg or 997877.3.752_19.peg

6. glutaminase, EC 1.4.1.13, 1.4.7.1, 3.5.1.2, 3.5.1.38, 4.3.3.6, 6.3.4.2, 6.3.5.2, 6.3.5.4, 6.3.5.5
   L-glutamine + Water -> L-glutamate + Ammonium  (cytosol)
   Genes: 997877.3.2161.peg or 997877.3.2941.peg

7. Glutamate Decarboxylase, EC 4.1.1.15
   L-glutamate + proton -> 4-Aminobutanoate + Carbon dioxide  (cytosol)
   Genes: (ABI39_RS20130 or WP_007854177.1) or speA [WP_005838815.1]

8. glutamate dehydrogenase (NAD), EC 1.4.1.4
   L-glutamate + Water + Nicotinamide adenine dinucleotide -> 2-Oxoglutarate + proton + Nicotinamide adenine dinucleotide - reduced + Ammonium  (cytosol)
   Genes: 997877.3.3693_6_8.peg

9. glutamate dehydrogenase (NADP), EC 1.4.1.4
   L-glutamate + Water + Nicotinamide adenine dinucleotide phosphate <-> 2-Oxoglutarate + proton + Nicotinamide adenine dinucleotide phosphate - reduced + Ammonium  (cytosol)
   Genes: 997877.3.3693_6_8.peg

10. L-Glutamate:NADP+ oxidoreductase (transaminating), EC 1.4.1.13
   2 L-glutamate + Nicotinamide adenine dinucleotide phosphate <-> 2-Oxoglutarate + L-glutamine + proton + Nicotinamide adenine dinucleotide phosphate - reduced  (cytosol)
   Genes: ABI39_RS20690 and (ABI39_RS07655 or ABI39_RS20685)

11. glutamate synthase (NADH2), EC 1.4.1.13
   2-Oxoglutarate + L-glutamine + proton + Nicotinamide adenine dinucleotide - reduced -> 2 L-glutamate + Nicotinamide adenine dinucleotide  (cytosol)
   Genes: 997877.3.2041_2.peg or 997877.3.2042_1.peg or 997877.3.3802_2.peg

12. 1-pyrroline-5-carboxylate dehydrogenase, EC 1.5.1.12
   1-Pyrroline-5-carboxylate + 2 Water + Nicotinamide adenine dinucleotide -> L-glutamate + proton + Nicotinamide adenine dinucleotide - reduced  (cytosol)
   Genes: ABI39_RS18120

13. 1-pyrroline-5-carboxylate dehydrogenase, EC 1.5.1.12
   L-Glutamate 5-semialdehyde + Water + Nicotinamide adenine dinucleotide -> L-glutamate + 2 proton + Nicotinamide adenine dinucleotide - reduced  (cytosol)
   Genes: ABI39_RS18120

Genes: 997877.3.2191.peg, WP_032950736.1, ABI39_RS10825, 997877.3.35_18.peg, 997877.3.3718_19.peg, 997877.3.752_19.peg, ABI39_RS20130, WP_007854177.1, speA, 997877.3.3693_6_8.peg, GKD17_RS04010, ABI39_RS10510, GKD17_RS04025, 997877.3.2161.peg, 997877.3.2941.peg, ABI39_RS20690, ABI39_RS07655, ABI39_RS20685, 997877.3.3409.peg, 997877.3.2041_2.peg, 997877.3.2042_1.peg, 997877.3.3802_2.peg, ABI39_RS18120

Subsystem: Glutamate metabolism